# Cardiolipin Biosynthesis CL(11:0/11:0/11:0/i-12:0) (PW184131)

Organism: Homo sapiens
Category: Metabolic

## Description
Cardiolipin (CL) is an important component of the inner mitochondrial membrane where it constitutes about 20% of the total lipid composition. It is essential for the optimal function of numerous enzymes that are involved in mitochondrial energy metabolism (Wikipedia). Cardiolipin biosynthesis occurs mainly in the mitochondria, but there also exists an alternative synthesis route for CDP-diacylglycerol that takes place in the endoplasmic reticulum. This second route may supplement this pathway. All membrane-localized enzymes are coloured dark green in the image. First, dihydroxyacetone phosphate (or glycerone phosphate) from glycolysis is used by the cytosolic enzyme glycerol-3-phosphate dehydrogenase [NAD(+)] to synthesize sn-glycerol 3-phosphate. Second, the mitochondrial outer membrane enzyme glycerol-3-phosphate acyltransferase esterifies an acyl-group to the sn-1 position of sn-glycerol 3-phosphate to form 1-acyl-sn-glycerol 3-phosphate (lysophosphatidic acid or LPA). Third, the enzyme 1-acyl-sn-glycerol-3-phosphate acyltransferase converts LPA into phosphatidic acid (PA or 1,2-diacyl-sn-glycerol 3-phosphate) by esterifying an acyl-group to the sn-2 position of the glycerol backbone. PA is then transferred to the inner mitochondrial membrane to continue cardiolipin synthesis. Fourth, magnesium-dependent phosphatidate cytidylyltransferase catalyzes the conversion of PA into CDP-diacylglycerol. Fifth, CDP-diacylglycerol--glycerol-3-phosphate 3-phosphatidyltransferase synthesizes phosphatidylglycerophosphate (PGP). Sixth, phosphatidylglycerophosphatase and protein-tyrosine phosphatase dephosphorylates PGP to form phosphatidylglycerol (PG). Last, cardiolipin synthase catalyzes the synthesis of cardiolipin by transferring a phosphatidyl group from a second CDP-diacylglycerol to PG. It requires a divalent metal cation cofactor.

## Reactions among these elements
1. Dihydroxyacetone phosphate + NADH => Glycerol 3-phosphate + NAD; catalysed by Glycerol-3-phosphate dehydrogenase [NAD(+)], cytoplasmic (GPD1)

## Proteins
Glycerol-3-phosphate dehydrogenase [NAD(+)], cytoplasmic (GPD1, P21695); 1-Acyl-sn-glycerol-3-phosphate acyltransferase epsilon (AGPAT5, Q9NUQ2); Phosphatidate cytidylyltransferase 2 (CDS2, O95674); CDP-diacylglycerol--glycerol-3-phosphate 3-phosphatidyltransferase, mitochondrial (PGS1, Q32NB8); Phosphatidylglycerophosphatase and protein-tyrosine phosphatase 1 (PTPMT1, Q8WUK0); Cardiolipin synthase (CRLS1, Q9UJA2); Glycerol-3-phosphate acyltransferase

## Genes in the diagram
GPAM

## Metabolites
Coenzyme A; Cytidine monophosphate; Cytidine triphosphate; Dihydroxyacetone phosphate; Glycerol 3-phosphate; Hydrogen Ion; NAD; NADH; PG(16:0/16:0); Phosphate; Pyrophosphate; Undecanoyl-CoA; Water

## References
PMID 16678169, PMID 21173190, PMID 22409430, PMID 18238778, PMID 16460752